1796635.16 (emmamglass/ProbioticsAndWomensHealth): Galactose metabolism
Organism: Longicatena caecimuris
13 reactions and 29 genes.
The model file names no subsystems; reactions are grouped by the subsystem or pathway that their identifiers have in BiGG, VMH, KEGG or MetaCyc, so a group may be only a fragment of its pathway.
Gene identifiers with a prefix, such as pbk:Back11_57910, appear to be sequence matches in KEGG and can belong to other species.

1. Lactose galactohydrolase, EC 3.2.1.108
   beta-Lactose + H2O <-> beta D-Galactose + ALPHA-D-GLUCOSE  (cytosol)
   Genes: pbk:Back11_57910 or cbv:U729_413

2. Sucrose Alpha-Glucohydrolase, EC 3.2.1.10, 3.2.1.20, 3.2.1.26
   Sucrose + H2O <-> D-Fructose + ALPHA-D-GLUCOSE  (cytosol)
   Genes: arb:A9P82_00655 or lan:Lacal_0669

3. Protein-N(pai)-phosphohistidine:sugar N(pai)-phosphotransferase, EC 2.7.1.69
   Protein N-pros-phosphohistidine + beta-Lactose <-> Lactose-6-phosphate + Protein histidine  (cytosol)
   Genes: eft:M395_00605 or spf:SpyM51608 or leq:BCB68_02665 or csb:CLSA_c41100 or spei:EHW89_06385 or lde:LDBND_1645 or erm:EYR00_14535 or cac:CA_C2965

4. Protein-N(pai)-phosphohistidine:sugar N(pai)-phosphotransferase, EC 2.7.1.69
   Dulcose + Protein N-pros-phosphohistidine <-> Galactitol 1-phosphate + Protein histidine  (cytosol)
   Genes: ciu:G4D55_15735 or erb:A4V01_18645 or ciu:G4D55_15730

5. Protein-N(pai)-phosphohistidine:N-Acetyl-D-galactosamine N(pai)-phosphotransferase, EC 2.7.1.69
   N-Acetyl-beta-D-galactosamine + Protein N-pros-phosphohistidine <-> N-Acetyl-D-galactosamine 6-phosphate + Protein histidine  (cytosol)
   Genes: ciu:G4D55_18230 or erb:A4V01_20700 or ciu:G4D55_16715 or erh:ERH_0282 or ciu:G4D55_18250 or ciu:G4D55_18200 or cazo:G3A45_10075

6. Protein-N(Pai)-Phosphohistidine:D-Galactosamine N(Pai)-Phosphotransferase, EC 2.7.1.69
   D-Chondrosamine + Protein N-pros-phosphohistidine <-> D-Galactosamine 6-phosphate + Protein histidine  (cytosol)
   Genes: ciu:G4D55_16715 or ciu:G4D55_18250

7. CTP:D-Tagatose 6-phosphate 1-phosphotransferase, EC 2.7.1.11
   CTP + D-Tagatose 6-phosphate <-> CDP + D-Tagatose 1,6-biphosphate + H+  (cytosol)
   Genes: aarg:Aargi30884_02960

8. ITP:D-Tagatose 6-phosphate 1-phosphotransferase, EC 2.7.1.11
   ITP + D-Tagatose 6-phosphate <-> IDP + H+ + D-Tagatose 1,6-biphosphate  (cytosol)
   Genes: aarg:Aargi30884_02960

9. UTP:D-Tagatose 6-phosphate 1-phosphotransferase, EC 2.7.1.11
   UTP + D-Tagatose 6-phosphate <-> UDP + H+ + D-Tagatose 1,6-biphosphate  (cytosol)
   Genes: aarg:Aargi30884_02960

10. ATP:D-tagatose-6-phosphate 1-phosphotransferase, EC 2.7.1.11, 2.7.1.144, 2.7.1.56
   ATP + D-Tagatose 6-phosphate <-> ADP + H+ + D-Tagatose 1,6-biphosphate  (cytosol)
   Genes: aarg:Aargi30884_02960

11. D-Tagatose 1,6-Bisphosphate D-Glyceraldehyde-3-Phosphate-Lyase (Glycerone-Phosphate-Forming), EC 4.1.2.40
   D-Tagatose 1,6-biphosphate <-> Glycerone-phosphate + Glyceraldehyde3-phosphate  (cytosol)
   Genes: selo:AXE86_05840 or aarg:Aargi30884_29550

12. 4-epimerase, EC 5.1.3.2
   UDP-glucose <-> UDP-galactose  (cytosol)
   Genes: bcoh:BC6307_21405 or erb:A4V01_21155

13. UDP-D-galactopyranose furanomutase, EC 5.4.99.9
   UDP-galactose <-> UDP-D-galacto-1,4-furanose  (cytosol)
   Genes: cale:FDN13_13825 or hsd:SD1D_1659